Ubiquinone and other terpenoid-quinone biosynthesis in [Clostridium] saccharolyticum WM1
Subsystem of . (ModelSEED/MicrobiomeNotebooks), a genome-scale metabolic model of [Clostridium] saccharolyticum WM1. It holds 3 reactions and 7 genes.
The model file names no subsystems; reactions are grouped by the subsystem or pathway that their identifiers have in BiGG, VMH, KEGG or MetaCyc, so a group may be only a fragment of its pathway.

1. solanesyl-diphosphate:4-hydroxybenzoate nonaprenyltransferase, EC 2.5.1.39
   4-Hydroxybenzoate + Solanesyl diphosphate → PPi + H+ + Nonaprenyl-4-hydroxybenzoate  (cytosol)
   Genes: CNGHJF_21460

2. L-Tyrosine:2-oxoglutarate aminotransferase, EC 2.6.1.1, 2.6.1.5, 2.6.1.57
   2-Oxoglutarate + L-Tyrosine ⇌ L-Glutamate + p-hydroxyphenylpyruvate  (cytosol)
   Genes: CNGHJF_01870 or CNGHJF_04945 or CNGHJF_05175 or CNGHJF_06490 or CNGHJF_13185 or CNGHJF_06490 or CNGHJF_01870 or CNGHJF_06495

3. all-trans-octaprenyl-diphosphate:4-hydroxybenzoate 3-octaprenyltransferase, EC 2.5.1.-, 2.5.1.39
   4-Hydroxybenzoate + Farnesylfarnesylgeraniol → PPi + H+ + 3-Octaprenyl-4-hydroxybenzoate  (cytosol)
   Genes: CNGHJF_21460